Nitrogen cycle - Calothrix sp. PCC 6303
KEGG pathway calt01310
Organism: Calothrix sp. PCC 6303 (Prokaryotes > Bacteria > Cyanobacteriota > Calothrix)
Genes are placed on KEGG's reference pathway by orthology. The organism may not use every step.
Class: Pathway map

Assimilatory nitrate reduction, nitrate => ammonia (module M00531, complete in this genome):
(1) Nitrate => Nitrite. Nitrite + H2O + 2 Oxidized ferredoxin <=> Nitrate + 2 Reduced ferredoxin (R00791, EC 1.7.7.2). Catalysed by ferredoxin-nitrate reductase: Cal6303_1031.
(2) Nitrite => Ammonia. Ammonia + 2 H2O + 6 Oxidized ferredoxin <=> Nitrite + 6 Reduced ferredoxin + 6 H+ (R00790, EC 1.7.7.1). Catalysed by ferredoxin-nitrite reductase: Cal6303_1024, Cal6303_5351.

Further reactions:
Nitrogen => Ammonia. 16 ATP + Nitrogen + 8 Reduced ferredoxin + 8 H+ + 16 H2O <=> 16 Orthophosphate + 16 ADP + 8 Oxidized ferredoxin + 2 Ammonia + Hydrogen (R05185, EC 1.18.6.1). Catalysed by nitrogenase molybdenum-iron protein alpha chain: Cal6303_0238; nitrogenase iron protein NifH: Cal6303_0395; nitrogenase molybdenum-iron protein beta chain: Cal6303_0222.

Modules complete in this genome:
Assimilatory nitrate reduction, nitrate => ammonia (M00531)
Nitrogen fixation, nitrogen => ammonia (M00175)
